574093.3 (emmamglass/Bacterial_Pathogens_GENRE_Database): Galactose metabolism
Organism: Streptococcus pneumoniae AP200
28 reactions and 47 genes.
The model file names no subsystems; reactions are grouped by the subsystem or pathway that their identifiers have in BiGG, VMH, KEGG or MetaCyc, so a group may be only a fragment of its pathway.
The model names genes by KEGG entries, such as snt:SPT_0097. These are probably homologs, not this organism's own genes.

- H2O -> beta D-Galactose in the cytosol. Galactan Galactohydrolase (EC 3.2.1.145, 3.2.1.23), encoded by snt:SPT_0097 or snp:SPAP_0635 or stv:V470_03170 or alus:STSP2_02529 or arh:AHiyo8_44430.
- H2O + beta-Lactose <-> beta D-Galactose + ALPHA-D-GLUCOSE in the cytosol. Lactose galactohydrolase (EC 3.2.1.108), encoded by snp:SPAP_0635 or stv:V470_03170 or alus:STSP2_02529 or lgo:JCM16774_1905.
- Sucrose + H2O <-> D-Fructose + ALPHA-D-GLUCOSE in the cytosol. Sucrose Alpha-Glucohydrolase (EC 3.2.1.10, 3.2.1.20, 3.2.1.26), encoded by pbp:STSP1_01651 or snp:SPAP_1783 or snp:SPAP_1729 or laci:CW733_16145 or tur:AT726_07565.
- Stachyose + H2O <-> Manninotriose + D-Fructose in the cytosol. Stachyose Fructohydrolase (EC 3.2.1.26), encoded by snp:SPAP_1783 or snp:SPAP_1729.
- Melitose + H2O <-> Melibiose + D-Fructose in the cytosol. Raffinose Fructohydrolase (EC 3.2.1.26), encoded by snp:SPAP_1783 or snp:SPAP_1729.
- H2O + Melibiose <-> alpha-D-Galactose + ALPHA-D-GLUCOSE in the cytosol. Melibiose Galactohydrolase (EC 3.2.1.22), encoded by snp:SPAP_1896.
- H2O + Melitose <-> Sucrose + alpha-D-Galactose in the cytosol. R06070 (EC 3.2.1.-, 3.2.1.22), encoded by snp:SPAP_1896.
- H2O + Stachyose <-> Melitose + alpha-D-Galactose in the cytosol. R03634 (EC 3.2.1.22), encoded by snp:SPAP_1896.
- H2O + Manninotriose <-> Galactose + Melibiose in the cytosol. Manninotriose Galactohydrolase (EC 3.2.1.22), encoded by snp:SPAP_1896.
- H2O + O2 + Galactose -> D-Galactonate + H2O2 + H+ in the cytosol. Galactose Oxidase (EC 1.1.3.9), encoded by pbh:AAW51_0804.
- Galactosylglycerol + H2O <-> Glycerol + Galactose in the cytosol. Galactosylglycerol Galactohydrolase (EC 3.2.1.22), encoded by snp:SPAP_1896.
- Melibiitol + H2O <-> Sorbitol + Galactose in the cytosol. Melibiitol Galactohydrolase (EC 3.2.1.22), encoded by snp:SPAP_1896.
- Epimelibiose + H2O <-> D-Mannose + Galactose in the cytosol. Epimelibiose Galactohydrolase (EC 3.2.1.22), encoded by snp:SPAP_1896.
- Galactinol + H2O <-> Galactose + L-Inositol in the cytosol. 3-O-Alpha-D-Galactosyl-1D-Myo-Inositol Galactohydrolase (EC 3.2.1.22), encoded by snp:SPAP_1896.
- ATP + Galactose <-> ADP + H+ + D-Galactose 1-phosphate in the cytosol. ATP:D-galactose 1-phosphotransferase (EC 2.7.1.6), encoded by spw:SPCG_1827.
- UDP-glucose + D-Galactose 1-phosphate <-> UDP-galactose + Glucose-1-phosphate in the cytosol. UDPglucose:alpha-D-galactose-1-phosphate uridylyltransferase (EC 2.7.7.12), encoded by snp:SPAP_1848 or spn:SP_1829 or too:C7K38_08200.
- UDP-glucose <-> UDP-galactose in the cytosol. 4-epimerase (EC 5.1.3.2), encoded by snp:SPAP_1138 or smb:smi_0341 or snp:SPAP_1824 or snp:SPAP_1628 or snp:SPAP_1862.
- beta-Lactose + Protein N-pros-phosphohistidine <-> Lactose-6-phosphate + Protein histidine in the cytosol. Protein-N(pai)-phosphohistidine:sugar N(pai)-phosphotransferase (EC 2.7.1.69), encoded by erm:EYR00_14535 or spx:SPG_0432 or eat:EAT1b_1051 or sez:Sez_0459 or spd:SPD_1048 or ecas:ECBG_02568 or eft:M395_00605 or snp:SPAP_1214 or snp:SPAP_0483.
- H2O + Lactose-6-phosphate <-> beta-D-Glucose + 6-Phospho-D-galactose in the cytosol. Lactose 6-phosphate 6-phosphogalactohydrolase (EC 3.2.1.85), encoded by spw:SPCG_1112 or snp:SPAP_0482.
- 6-Phospho-D-galactose <-> D-Tagatose 6-phosphate in the cytosol. D-Galactose 6-phosphate ketol-isomerase (EC 5.3.1.26), encoded by snp:SPAP_1219 or spd:SPD_1053.
- D-Tagatose 6-phosphate + ATP <-> D-Tagatose 1,6-biphosphate + ADP + H+ in the cytosol. ATP:D-tagatose-6-phosphate 1-phosphotransferase (EC 2.7.1.11, 2.7.1.144, 2.7.1.56), encoded by snp:SPAP_1218 or snp:SPAP_0925.
- D-Tagatose 1,6-biphosphate <-> Glycerone-phosphate + Glyceraldehyde3-phosphate in the cytosol. D-Tagatose 1,6-Bisphosphate D-Glyceraldehyde-3-Phosphate-Lyase (Glycerone-Phosphate-Forming) (EC 4.1.2.40), encoded by snv:SPNINV200_10400 or sus:Acid_1436.
- CTP + D-Tagatose 6-phosphate <-> H+ + CDP + D-Tagatose 1,6-biphosphate in the cytosol. CTP:D-Tagatose 6-phosphate 1-phosphotransferase (EC 2.7.1.11), encoded by snp:SPAP_0925.
- ITP + D-Tagatose 6-phosphate <-> H+ + IDP + D-Tagatose 1,6-biphosphate in the cytosol. ITP:D-Tagatose 6-phosphate 1-phosphotransferase (EC 2.7.1.11), encoded by snp:SPAP_0925.
- UTP + D-Tagatose 6-phosphate <-> UDP + H+ + D-Tagatose 1,6-biphosphate in the cytosol. UTP:D-Tagatose 6-phosphate 1-phosphotransferase (EC 2.7.1.11), encoded by snp:SPAP_0925.
- D-Chondrosamine + Protein N-pros-phosphohistidine <-> D-Galactosamine 6-phosphate + Protein histidine in the cytosol. Protein-N(Pai)-Phosphohistidine:D-Galactosamine N(Pai)-Phosphotransferase (EC 2.7.1.69), encoded by ppe:PEPE_0171 or spn:SP_0321.
- N-Acetyl-beta-D-galactosamine + Protein N-pros-phosphohistidine <-> N-Acetyl-D-galactosamine 6-phosphate + Protein histidine in the cytosol. Protein-N(pai)-phosphohistidine:N-Acetyl-D-galactosamine N(pai)-phosphotransferase (EC 2.7.1.69), encoded by spn:SP_0325 or sjj:SPJ_0318 or spn:SP_0321 or spn:SP_0324.
- Dulcose + Protein N-pros-phosphohistidine <-> Galactitol 1-phosphate + Protein histidine in the cytosol. Protein-N(pai)-phosphohistidine:sugar N(pai)-phosphotransferase (EC 2.7.1.69), encoded by laca:LAC1533_1953 or eav:EH197_02780 or tte:TTE0181.